SRR9206185.asm1 (Gibbons-Lab/2021_microbiome_course_data): Glycine and Serine Metabolism
Organism: an organism or community that the file does not name
12 reactions and 16 genes.
The model file names no subsystems; reactions are grouped by the subsystem or pathway that their identifiers have in BiGG, VMH, KEGG or MetaCyc, so a group may be only a fragment of its pathway.

- (S)-2-Hydroxyglutarate + NAD+ <=> 2-Oxoglutarate + H+ + NADH in the cytosol. (S)-alpha-hydroxyglutarate dehydrogenase (EC 1.1.1.272, 1.1.1.399), encoded by k141_156_57.
- NADP+ + D-Serine <=> 2-Aminomalonate semialdehyde + H+ + NADPH in the cytosol. D-serine dehydrogenase, encoded by k141_3_11.
- NADP+ + L-Serine <=> 2-Aminomalonate semialdehyde + H+ + NADPH in the cytosol. L-serine dehydrogenase (EC 1.1.1.276), encoded by k141_3_11.
- ATP + (R)-Glycerate => D-Glycerate 2-phosphate + ADP + H+ in the cytosol. Glycerate kinase (EC 2.7.1.165, 2.7.1.31), encoded by k141_48_73.
- 3-Phospho-D-glycerate + NAD+ => 3-Phosphohydroxypyruvate + H+ + NADH in the cytosol. Phosphoglycerate dehydrogenase (EC 1.1.1.95), encoded by k141_140_64 or k141_156_57 or k141_2_124 or k141_2_65 or (k141_156_57 and k141_2_65).
- 3-Phosphohydroxypyruvate + L-Glutamate => 2-Oxoglutarate + O-Phospho-L-serine in the cytosol. Phosphoserine transaminase (EC 2.6.1.52), encoded by k141_2_123.
- H2O + O-Phospho-L-serine => Phosphate + L-Serine in the cytosol. Phosphoserine phosphatase (L-serine) (EC 3.1.3.3), encoded by k141_54_101.
- L-Serine + 5,6,7,8-Tetrahydrofolate <=> Glycine + H2O + 5,10-Methylenetetrahydrofolate in the cytosol. Glycine hydroxymethyltransferase, reversible (EC 2.1.2.1), encoded by k141_60_70.
- Acetyl-CoA + Glycine <=> L-2-Amino-3-oxobutanoate + CoA in the cytosol. Glycine C-acetyltransferase (EC 2.3.1.29, 2.3.1.37), encoded by k141_48_140.
- L-Serine => Ammonium + Pyruvate in the cytosol. L-serine deaminase (EC 4.3.1.15, 4.3.1.17, 4.3.1.19), encoded by k141_48_17 or k141_59_20.
- D-Serine => Ammonium + Pyruvate in the cytosol. D-serine deaminase (EC 4.3.1.18), encoded by k141_59_20.
- NAD+ + L-Threonine => L-2-Amino-3-oxobutanoate + H+ + NADH in the cytosol. L-threonine dehydrogenase (EC 1.1.1.103), encoded by k141_103_116 or k141_128_151 or k141_128_273 or k141_48_141.